Pathway: Methane metabolism - Helicobacter pylori oki154
KEGG pathway hpye00680
Organism: Helicobacter pylori oki154 (Prokaryotes > Bacteria > Campylobacterota > Helicobacter)
Genes are placed on KEGG's reference pathway by orthology. The organism may not use every step.
Class: Metabolism > Energy metabolism

Methane is metabolized principally by methanotrophs and methanogens in the global carbon cycle. Methanotrophs consume methane as the only source of carbon, while methanogens produce methane as a metabolic byproduct. Methylotrophs, which are microorganisms that can obtain energy for growth by oxidizing one-carbon compounds, such as methanol and methane, are situated between methanotrophs and methanogens. Methanogens can obtain energy for growth by converting a limited number of substrates to methane under anaerobic conditions. Three types of methanogenic pathways are known: CO2 to methane, methanol to methane, and acetate to methane. Methanogens use 2-mercaptoethanesulfonate (CoM; coenzyme M) as the terminal methyl carrier in methanogenesis and have four enzymes for CoM biosynthesis. Coenzyme B-Coenzyme M heterodisulfide reductase (Hdr), requiring for the final reaction steps of methanogenic pathway, is divided into two types: cytoplasmic HdrABC in most methanogens and membrane-bound HdrED in Methanosarcina species. In methanotrophs and methyltrophs methane is oxidized to form formaldehyde, which is at the diverging point for further oxidation to CO2 for energy source and assimilation for biosynthesis. There are three pathways that convert formaldehyde to C2 or C3 compounds: serine pathway, ribulose monophosphate pathway, and xylulose monophosphate pathway. The first two pathways are found in prokaryotes and the third is found in yeast. As a special case of methylotrophs, various amines can be used as carbon sources in trimethylamine metabolism.

## Serine biosynthesis, glycerate-3P => serine (module M00020, partly present)
(1) 3-Phospho-D-glycerate => 3-Phosphonooxypyruvate. 3-Phospho-D-glycerate + NAD+ <=> 3-Phosphonooxypyruvate + NADH + H+ (R01513, EC 1.1.1.95). Catalysed by D-3-phosphoglycerate dehydrogenase / 2-oxoglutarate reductase: HPOKI154_05250.
(2) 3-Phosphonooxypyruvate => O-Phospho-L-serine. Reaction R04173. No gene is listed for this step.
(3) O-Phospho-L-serine => L-Serine. O-Phospho-L-serine + H2O <=> L-Serine + Orthophosphate (R00582, EC 3.1.3.3). Catalysed by phosphoserine phosphatase: HPOKI154_03335.

## Formaldehyde assimilation, xylulose monophosphate pathway (module M00344, partly present)
(1) Formaldehyde => Glycerone. Reaction R01440. No gene is listed for this step.
(2) Glycerone => Glycerone phosphate. Reaction R01011. No gene is listed for this step.
(3) Glycerone phosphate <=> D-Fructose 1,6-bisphosphate. D-Fructose 1,6-bisphosphate <=> Glycerone phosphate + D-Glyceraldehyde 3-phosphate (R01068, EC 4.1.2.13). Catalysed by fructose-bisphosphate aldolase, class II: HPOKI154_00960.
(4) D-Fructose 1,6-bisphosphate => D-Fructose 6-phosphate. D-Fructose 1,6-bisphosphate + H2O <=> D-Fructose 6-phosphate + Orthophosphate (R00762, EC 3.1.3.11). Catalysed by fructose-1,6-bisphosphatase I: HPOKI154_07770.

## Further reactions
- Glycine => L-Serine. 5,10-Methylenetetrahydrofolate + Glycine + H2O <=> Tetrahydrofolate + L-Serine (R00945, EC 2.1.2.1). Catalysed by glycine hydroxymethyltransferase: HPOKI154_00995.
- 2-Phospho-D-glycerate <=> Phosphoenolpyruvate. 2-Phospho-D-glycerate <=> Phosphoenolpyruvate + H2O (R00658, EC 4.2.1.11). Catalysed by enolase 1/2/3: eno (HPOKI154_00850).
- Acetate <=> Acetyl phosphate. ATP + Acetate <=> ADP + Acetyl phosphate (R00315, EC 2.7.2.1). Catalysed by acetate kinase: HPOKI154_04600.
- Acetyl phosphate <=> Acetyl-CoA. Acetyl-CoA + Orthophosphate <=> CoA + Acetyl phosphate (R00230, EC 2.3.1.8). Catalysed by phosphate acetyltransferase: HPOKI154_04605.
- L-Serine => 5,10-Methylenetetrahydromethanopterin. L-Serine + 5,6,7,8-Tetrahydromethanopterin <=> 5,10-Methylenetetrahydromethanopterin + Glycine + H2O (R09099, EC 2.1.2.1). Catalysed by glycine hydroxymethyltransferase: HPOKI154_00995.
- 2-Phospho-D-glycerate <=> 3-Phospho-D-glycerate (R01518, EC 5.4.2.12). Catalysed by 2,3-bisphosphoglycerate-independent phosphoglycerate mutase: HPOKI154_04950.
- Acetyl-CoA => Pyruvate. 2 Reduced ferredoxin + Acetyl-CoA + CO2 + 2 H+ <=> 2 Oxidized ferredoxin + Pyruvate + CoA (R01196, EC 1.2.7.1). Catalysed by pyruvate ferredoxin oxidoreductase alpha subunit: porA (HPOKI154_05530); pyruvate ferredoxin oxidoreductase beta subunit: HPOKI154_05535; pyruvate ferredoxin oxidoreductase delta subunit: porD (HPOKI154_05525); pyruvate ferredoxin oxidoreductase gamma subunit: porC (HPOKI154_05520).
- Pyruvate => Phosphoenolpyruvate. ATP + Pyruvate + H2O <=> AMP + Phosphoenolpyruvate + Orthophosphate (R00199, EC 2.7.9.2). Catalysed by pyruvate, water dikinase: HPOKI154_00680.
- Trimethylamine N-oxide => Trimethylamine. Trimethylamine + 2 Ferricytochrome c + H2O <=> Trimethylamine N-oxide + 2 Ferrocytochrome c + 2 H+ (R02560, EC 1.7.2.3). Catalysed by trimethylamine-N-oxide reductase (cytochrome c): HPOKI154_05195.

## Compounds on the reference map, across all species
CO2; Pyruvate; Acetyl-CoA; Acetate; Oxaloacetate; Glycine; Glyoxylate; Formate; L-Serine; Formaldehyde; Phosphoenolpyruvate; L-Tyrosine; D-Fructose 6-phosphate; Tetrahydrofolate; Glycerone phosphate; D-Glyceraldehyde 3-phosphate; Methanol; 5,10-Methylenetetrahydrofolate; (S)-Malate; Hydroxypyruvate; Glycerone; 3-Phospho-D-glycerate; D-Ribulose 5-phosphate; Methylamine; Acetyl phosphate; D-Xylulose 5-phosphate; CO; D-Glycerate; 2-Oxoadipate; D-Fructose 1,6-bisphosphate; Tyramine; Dimethylamine; Trimethylamine; Sulfoacetaldehyde; 2-Phospho-D-glycerate; Methanofuran; Coenzyme F420; Formylmethanofuran; O-Phospho-L-serine; S-Formylglutathione; N-Methyl-L-glutamate; Reduced coenzyme F420; Trimethylamine N-oxide; 5,6,7,8-Tetrahydromethanopterin; 5-Formyl-5,6,7,8-tetrahydromethanopterin; Methane; 3-Phosphonooxypyruvate; Coenzyme M; 2-(Methylthio)ethanesulfonate; 5,10-Methenyltetrahydromethanopterin; L-Malyl-CoA; 5,10-Methylenetetrahydromethanopterin; 5-Methyl-5,6,7,8-tetrahydromethanopterin; Coenzyme B; 5-Amino-6-(1-D-ribitylamino)uracil; Coenzyme M 7-mercaptoheptanoylthreonine-phosphate heterodisulfide; 3-Sulfopyruvate; D-arabino-Hex-3-ulose 6-phosphate; (2R)-O-Phospho-3-sulfolactate; (2R)-3-Sulfolactate; S-(Hydroxymethyl)glutathione; (R)-(Homo)2-citrate; 2-Oxopimelate; 2-Oxosuberate; 7-Oxoheptanoic acid; 7-Mercaptoheptanoic acid; 7-Mercaptoheptanoylthreonine; (-)-threo-Iso(homo)2-citrate; (R)-(Homo)3-citrate; (-)-threo-Iso(homo)3-citrate; 5-Methyl-H4SPT; Tetrahydrosarcinapterin; Coenzyme F420-3; Coenzyme F420-1; Coenzyme F420-0; 7,8-Didemethyl-8-hydroxy-5-deazariboflavin; (2S)-Lactyl-2-diphospho-5'-guanosine; (2S)-2-Phospholactate; cis-(Homo)2-aconitate; cis-(Homo)3-aconitate; gamma-Glutamyltyramine; (5-Formylfuran-3-yl)methyl phosphate; [5-(Aminomethyl)furan-3-yl]methyl phosphate; [5-(Aminomethyl)furan-3-yl]methyl diphosphate; (4-{4-[2-(gamma-L-Glutamylamino)ethyl]phenoxymethyl}furan-2-yl)methanamine; 5-Amino-5-(4-hydroxybenzyl)-6-(D-ribitylimino)-5,6-dihydrouracil; Dehydro coenzyme F420-0; Enolpyruvoyl-2-diphospho-5'-guanosine

## Related pathways
- Glycolysis / Gluconeogenesis; Pentose phosphate pathway; Glycine, serine and threonine metabolism; Lysine biosynthesis; Glyoxylate and dicarboxylate metabolism; Other carbon fixation pathways; Riboflavin metabolism; Folate biosynthesis; Nitrogen metabolism; Sulfur metabolism
